De Novo Triacylglycerol Biosynthesis TG(i-20:0/i-12:0/17:0) (PW165787)

Organism: Bos taurus
Category: Metabolic
Propagated by homology from PW041269

Reactions among these elements
1. Dihydroxyacetone phosphate + NADH => Glycerol 3-phosphate + NAD; catalyst: Glycerol-3-phosphate dehydrogenase [NAD(+)], cytoplasmic (GPD1)
2. Isoeicosanoyl-CoA + Glycerol 3-phosphate => Coenzyme A + LysoPA(i-20:0/0:0); catalyst: Glycerol-3-phosphate acyltransferase (GNPAT)
3. LysoPA(i-20:0/0:0) + Isododecanoyl-CoA => Coenzyme A + PA(i-20:0/i-12:0); catalyst: 1-Acyl-sn-glycerol-3-phosphate acyltransferase (AGPAT1)
4. PA(i-20:0/i-12:0) + Water => DG(i-20:0/i-12:0/0:0) + Phosphate; catalyst: Phosphatidate phosphatase
5. DG(i-20:0/i-12:0/0:0) + Heptadecanoyl-CoA => TG(i-20:0/i-12:0/17:0) + Coenzyme A; catalyst: Diacylglycerol O-acyltransferase

Proteins
Glycerol-3-phosphate dehydrogenase [NAD(+)], cytoplasmic (GPD1, Q5EA88)

Metabolites
Coenzyme A; DG(i-20:0/i-12:0/0:0); Dihydroxyacetone phosphate; Glycerol 3-phosphate; Heptadecanoyl-CoA; Hydrogen Ion; Isododecanoyl-CoA; Isoeicosanoyl-CoA; LysoPA(i-20:0/0:0); NAD; NADH; PA(i-20:0/i-12:0); Phosphate; TG(i-20:0/i-12:0/17:0); Water

Summary
A triglyceride (TG, triacylglycerol, TAG, or triacylglyceride) is an ester derived from glycerol and three fatty acids. Triglycerides are the main constituents of body fat in humans and other animals, as well as vegetable fat. They are also present in the blood to enable the bidirectional transference of adipose fat and blood glucose from the liver, and are a major component of human skin oils. (Wikipedia) De novo biosynthesis of triglycerides is also known as the phosphatidic acid pathway, and it is mainly associated with the liver and adipose tissue. All membrane-localized enzymes are coloured dark green in the image. First, dihydroxyacetone phosphate (or glycerone phosphate) from glycolysis is used by the cytosolic enzyme glycerol-3-phosphate dehydrogenase [NAD(+)] to synthesize sn-glycerol 3-phosphate. Second, the mitochondrial outer membrane enzyme glycerol-3-phosphate acyltransferase esterifies an acyl-group to the sn-1 position of sn-glycerol 3-phosphate to form 1-acyl-sn-glycerol 3-phosphate (lysophosphatidic acid or LPA). The next three steps are localized to the endoplasmic reticulum membrane. The enzyme 1-acyl-sn-glycerol-3-phosphate acyltransferase converts LPA into phosphatidic acid (1,2-diacyl-sn-glycerol 3-phosphate) by esterifying an acyl-group to the sn-2 position of the glycerol backbone. Next, magnesium-dependent phosphatidate phosphatase catalyzes the conversion of phosphatidic acid into diacylglycerol. Last, the enzyme diacylglycerol O-acyltransferase synthesizes triacylglycerol from diacylglycerol and a fatty acyl-CoA.